A KEGG organism pathway
Organism: Microbacterium sp. Clip185 (Prokaryotes > Bacteria > Actinomycetota > Microbacterium)
The steps and any description are KEGG's general ones. This genome's genes are matched to them by orthology.
Only part of this genome's gene assignments is listed here.

[Reactions]
- 3-Hydroxyanthranilate => Cinnavalininate. 2 3-Hydroxyanthranilate + 4 Oxygen <=> Cinnavalininate + 2 Superoxide + 2 Hydrogen peroxide + 2 H+ (R02670, EC 1.11.1.21). Catalysed by catalase-peroxidase: katG (PQV94_04380).
- 2-Oxoadipate => Glutaryl-CoA. 2-Oxoadipate + CoA + NAD+ <=> Glutaryl-CoA + CO2 + NADH + H+ (R01933, EC 1.2.1.-). Catalysed by dihydrolipoyl dehydrogenase: lpdA (PQV94_06115), lpdA (PQV94_07160).
- Glutaryl-CoA => Crotonoyl-CoA. Glutaryl-CoA + Electron-transferring flavoprotein <=> Crotonoyl-CoA + Reduced electron-transferring flavoprotein + CO2 (R02488, EC 1.3.8.6). Catalysed by glutaryl-CoA dehydrogenase: PQV94_02180.

The pathway described above: Tryptophan metabolism - Microbacterium sp. Clip185
KEGG pathway mcli00380
Class: Metabolism > Amino acid metabolism
